KBase model GCF_000284315.1: Terpenoid backbone biosynthesis
Organism: Leptospirillum ferrooxidans C2-3
12 reactions and 7 genes.
The model file names no subsystems; reactions are grouped by the subsystem or pathway that their identifiers have in BiGG, VMH, KEGG or MetaCyc, so a group may be only a fragment of its pathway.

reaction | equation | compartment | EC | gene rule | PMID
dimethyallyl diphosphate:NADP+ oxidoreductase | NADPH + H+ + 1-Hydroxy-2-methyl-2-butenyl 4-diphosphate => H2O + NADP + DMAPP | cytosol | 1.17.1.2 | LFE_RS09075 | -
Dimethylallyl-diphosphate:isopentenyl-diphosphate | Isopentenyldiphosphate + DMAPP => PPi + H+ + Geranyldiphosphate | cytosol | 2.5.1.1 | LFE_RS08805 | -
Geranyl-diphosphate:isopentenyl-diphosphate geranyltrans-transferase | Isopentenyldiphosphate + Geranyldiphosphate => PPi + H+ + Farnesyldiphosphate | cytosol | 2.5.1.10 | LFE_RS08805 | -
Undecaprenyl diphosphate synthase | 8 Isopentenyldiphosphate + Farnesyldiphosphate <=> 8 PPi + 8 H+ + Bactoprenyl diphosphate | cytosol | 2.5.1.31 | LFE_RS10020 | -
(2E,6E)-farnesyl-diphosphate:isopentenyl-diphosphate farnesyltranstransferase (adding 3 isopentenyl units) | 3 Isopentenyldiphosphate + Farnesyldiphosphate => 3 PPi + 3 H+ + all-trans-Hexaprenyl diphosphate | cytosol | 2.5.1.83 | - | -
1-Deoxy-D-xylulose-5-phosphate isomeroreductase | NADP + 2-C-methyl-D-erythritol4-phosphate <=> NADPH + H+ + 1-deoxy-D-xylulose5-phosphate | cytosol | 1.1.1.267 | LFE_RS10010 | -
1-hydroxy-2-methyl-2-(E)-butenyl 4-diphosphate reductase (dmpp) | NADH + H+ + 1-Hydroxy-2-methyl-2-butenyl 4-diphosphate => H2O + NAD + DMAPP | cytosol | 1.17.1.2 | LFE_RS09075 | -
isopentenyl-diphosphate:NAD+ oxidoreductase | NADH + H+ + 1-Hydroxy-2-methyl-2-butenyl 4-diphosphate => H2O + NAD + Isopentenyldiphosphate | cytosol | 1.17.1.2 | LFE_RS09075 | -
CTP: 2-C-Methyl-D-erythritol 4-phosphate cytidylyltransferase | CTP + 2-C-methyl-D-erythritol4-phosphate <=> PPi + 4--cytidine5-diphospho-2-C-methyl-D-erythritol | cytosol | 2.7.7.60 | LFE_RS07320 | -
ATP:4-(Cytidine 5'-diphospho)-2-C-methyl-D-erythritol 2-phosphotransferase | ATP + 4--cytidine5-diphospho-2-C-methyl-D-erythritol <=> ADP + H+ + 2-phospho-4--cytidine5-diphospho-2-C-methyl-D-erythritol | cytosol | 2.7.1.148 | LFE_RS04345 | -
2-Phospho-4-(cytidine 5'-diphospho)-2-C-methyl-D-erythritol CMP-lyase (cyclizing) | 2-phospho-4--cytidine5-diphospho-2-C-methyl-D-erythritol <=> CMP + 2-C-methyl-D-erythritol2-4-cyclodiphosphate | cytosol | 4.6.1.12 | LFE_RS07315 | -
isopentenyl-diphosphate:NAD(P)+ oxidoreductase | NADPH + H+ + 1-Hydroxy-2-methyl-2-butenyl 4-diphosphate => H2O + NADP + Isopentenyldiphosphate | cytosol | 1.17.1.2 | LFE_RS09075 | -